Purine metabolism in an organism or community that the file does not name
Subsystem of 2014_05_13_dde_model (marichards/methanococcus), a genome-scale metabolic model of an organism or community that the file does not name. It holds 31 reactions and 24 genes.
The model file names no subsystems; reactions are grouped by the subsystem or pathway that their identifiers have in BiGG, VMH, KEGG or MetaCyc, so a group may be only a fragment of its pathway.

1. Ribonucleotide reductase: ATP, EC 1.17.4.2
   Reduced thioredoxin + ATP => Oxidized thioredoxin + H2O + dATP  (cytosol)
   Genes: mmp0227

2. ATP:nucleoside-diphosphate phosphatransferase, EC 2.7.4.6
   ATP + dADP <=> ADP + dATP  (cytosol)
   Genes: mmp0283

3. ATP:inosine 5'-phosphotransferase, EC 2.7.1.73
   ATP + Inosine <=> ADP + IMP  (cytosol)
   Genes: mmp0418

4. IMP 1,2-hydrolase (decyclizing), EC 2.1.2.3, 3.5.4.10
   H2O + IMP <=> FAICAR  (cytosol)
   Genes: mmp1373 or mmp1310

5. IMP:NAD+ oxidoreductase, EC 1.1.1.205
   H2O + NAD + IMP <=> H + NADH + XMP  (cytosol)
   Genes: mmp0133

6. Xanthosine-5'-phosphate:L-glutamine amido-ligase (AMP-forming), EC 6.3.5.2
   H2O + ATP + L-Glutamine + XMP => H + PPi + L-Glutamate + AMP + GMP  (cytosol)
   Genes: mmp894 and mmp1445

7. ATP:inosine 5'-phosphotransferase, EC 2.7.1.73
   ATP + Guanosine <=> ADP + GMP  (cytosol)
   Genes: mmp0418

8. IMP:L-aspartate ligase (GDP-forming), EC 6.3.4.4
   L-Aspartate + GTP + IMP => 2 H + Phosphate + Adenylosuccinate + GDP  (cytosol)
   Genes: mmp1432

9. N6-(1,2-Dicarboxyethyl)AMP AMP-lyase, EC 4.3.2.2
   Adenylosuccinate <=> Fumarate + AMP  (cytosol)
   Genes: mmp0971

10. 1-(5'-Phosphoribosyl)-5-amino-4-(N-succinocarboxamide)-imidazole, EC 4.3.2.2
   SAICAR <=> Fumarate + AICAR  (cytosol)
   Genes: mmp0971

11. 10-Formyltetrahydrofolate:5'-phosphoribosyl-5-amino-4-, EC 2.1.2.3
   AICAR + 10-Formyltetrahydrofolate => FAICAR + Tetrahydrofolate  (cytosol)

12. 10-Formyltetrahydrofolate:5'-phosphoribosylglycinamide, EC 2.1.2.2
   H + N-Formyl-GAR + Tetrahydrofolate => GAR + 10-Formyltetrahydrofolate  (cytosol)

13. 1-(5-Phosphoribosyl)-5-amino-4-carboxyimidazole:L-aspartate ligase, EC 6.3.2.6
   5'-Phosphoribosyl-4-carboxy-5-aminoimidazole + ATP + L-Aspartate => 2 H + Phosphate + ADP + SAICAR  (cytosol)
   Genes: mmp0540

14. 5'-Phosphoribosylformylglycinamide:L-glutamine amido-ligase, EC 6.3.5.3
   H2O + ATP + L-Glutamine + N-Formyl-GAR => H + Phosphate + ADP + 5'-Phosphoribosylformylglycinamidine + L-Glutamate  (cytosol)
   Genes: mmp0178 and (mmp0179 or mmp0882) and mmp0179

15. 2-(Formamido)-N1-(5-phosphoribosyl)acetamidine cyclo-ligase, EC 6.3.3.1
   ATP + 5'-Phosphoribosylformylglycinamidine <=> H + Phosphate + ADP + AIR  (cytosol)
   Genes: mmp1254

16. ADPribose ribophosphohydrolase, EC 3.6.1.-, 3.6.1.13, 3.6.1.21
   H2O + ADPribose => ribose-5-phosphate + AMP  (cytosol)
   Genes: mmp0339

17. 5'-Inosinate phosphoribohydrolase, EC 3.2.2.12
   ribose-5-phosphate + HYXN => H2O + IMP  (cytosol)

18. ATP:nucleoside-diphosphate phosphatransferase, EC 2.7.4.6
   ATP + IDP <=> ADP + ITP  (cytosol)
   Genes: mmp0283

19. Ribonucleotide reductase: GTP, EC 1.17.4.2
   Reduced thioredoxin + GTP => Oxidized thioredoxin + H2O + dGTP  (cytosol)
   Genes: mmp0227

20. ATP:nucleoside-diphosphate phosphatransferase, EC 2.7.4.6
   ATP + dGDP <=> ADP + dGTP  (cytosol)
   Genes: mmp0283

21. 5-Phosphoribosylamine:pyrophosphate phosphoribosyltransferase, EC 2.4.2.14
   H2O + L-Glutamine + PRPP => PPi + L-Glutamate + 5-Phosphoribosylamine  (cytosol)
   Genes: mmp1146

22. 5-Phospho-D-ribosylamine:glycine ligase (ADP-forming), EC 6.3.4.13
   ATP + Glycine + 5-Phosphoribosylamine => H + Phosphate + ADP + GAR  (cytosol)
   Genes: mmp0392

23. 1-(5-Phospho-D-ribosyl)-5-amino-4-imidazolecarboxylate carboxy-lyase, EC 4.1.1.21
   H + 5'-Phosphoribosyl-4-carboxy-5-aminoimidazole => CO2 + AIR  (cytosol)
   Genes: mmp0282

24. AMP:pyrophosphate phosphoribosyltransferase, EC 2.4.2.7, 2.4.2.8
   Adenine + PRPP => PPi + AMP  (cytosol)
   Genes: mmp0660 or mmp0145

25. ATP pyrophosphate-lyase (cyclizing), EC 4.6.1.1
   ATP => PPi + cAMP  (cytosol)
   Genes: mmp1064 or mmp1120

26. ATP:nucleoside-diphosphate phosphatransferase, EC 2.7.4.6
   ATP + GDP <=> ADP + GTP  (cytosol)
   Genes: mmp0283

27. ATP phosphohydrolase (protein-secreting), EC 3.6.1.15, 3.6.1.3, 3.6.1.5
   H2O + ATP => H + Phosphate + ADP  (cytosol)

28. rxn04457
   H + 5-Hydroxy-2-oxo-4-ureido-2_5-dihydro-1H-imidazole-5-carboxylate => CO2 + R-Allantoin  (cytosol)

29. rxn04456, EC 4.1.1.-
   H + 5-Hydroxy-2-oxo-4-ureido-2_5-dihydro-1H-imidazole-5-carboxylate => CO2 + Allantoin  (cytosol)

30. ATP:sulfate adenylyltransferase, EC 2.7.7.4
   H + ATP + Sulfate => PPi + APS  (cytosol)
   Genes: mmp0941

31. ATP:adenosine 5'-phosphotransferase, EC 2.7.1.20, 2.7.1.74
   ATP + Adenosine => ADP + AMP  (cytosol)
   Genes: mmp0418